One subsystem of KB1 (AGStecher/OMM12-Resource), a genome-scale metabolic model of Enterococcus faecalis: 4 reactions and 9 genes.

- H+ + Oxaloacetate => CO2 + Pyruvate in the cytosol. oxaloacetate carboxy-lyase (pyruvate-forming) (EC 4.1.1.112, 4.1.1.3, 7.2.4.2), encoded by ((QQR12717_1 or QQR13378_1) and QQR13382_1) or QQR11936_1 or QQR13377_1.
- (2R)-2-hydroxy-4-oxopentanedioate <=> Pyruvate + Glyoxalate in the cytosol. D-4-Hydroxy-2-oxoglutarate glyoxylate-lyase (EC 4.1.1.112, 4.1.1.3, 7.2.4.2), encoded by ((QQR12717_1 or QQR13378_1) and QQR13382_1) or QQR11563_1 or QQR13092_1.
- H+ + Methyloxaloacetate => CO2 + 2-Oxobutyrate in the cytosol. methyloxaloacetate carboxy-lyase (2-oxobutanoate-forming) (EC 4.1.1.112, 4.1.1.3, 7.2.4.2), encoded by (QQR12717_1 or QQR13378_1) and QQR13382_1.
- H2O + NAD + 5-Carboxymethyl-2-hydroxymuconic semialdehyde <=> 2 H+ + NADH + 5-Carboxymethyl-2-hydroxymuconate in the cytosol. 5-carboxymethyl-2-hydroxymuconic-semialdehyde:NAD+ oxidoreductase (EC 1.2.1.60), encoded by QQR11082_1 or QQR12626_1.

Genes: QQR12717_1, QQR13378_1, QQR13382_1, QQR11936_1, QQR13377_1, QQR11082_1, QQR12626_1, QQR11563_1, QQR13092_1

Subsystem: protocatechuate degradation I (meta-cleavage pathway)